# Inositol phosphate metabolism - Rhodococcus sp. NyZ502
KEGG pathway rhny00562
Organism: Rhodococcus sp. NyZ502 (Prokaryotes > Bacteria > Actinomycetota > Rhodococcus)
The steps and any description are KEGG's general ones. This genome's genes are matched to them by orthology.
Only part of this genome's gene assignments is listed here.
Class: Metabolism > Carbohydrate metabolism

Reactions
  myo-Inositol <=> 2,4,6/3,5-Pentahydroxycyclohexanone. myo-Inositol + NAD+ <=> 2,4,6/3,5-Pentahydroxycyclohexanone + NADH + H+ (R01183, EC 1.1.1.18). Catalysed by myo-inositol 2-dehydrogenase / D-chiro-inositol 1-dehydrogenase: ACBG85_10165.
  2-Deoxy-5-keto-D-gluconic acid => 2-Deoxy-5-keto-D-gluconic acid 6-phosphate. 2-Deoxy-5-keto-D-gluconic acid + ATP <=> 2-Deoxy-5-keto-D-gluconic acid 6-phosphate + ADP (R05661, EC 2.7.1.92). Catalysed by 5-dehydro-2-deoxygluconokinase: iolC (ACBG85_10085).
  Glycerone phosphate => D-Glyceraldehyde 3-phosphate. D-Glyceraldehyde 3-phosphate <=> Glycerone phosphate (R01015, EC 5.3.1.1). Catalysed by triosephosphate isomerase (TIM): tpiA (ACBG85_14205).
  1D-myo-Inositol 3-phosphate => 1-Phosphatidyl-1D-myo-inositol 3-phosphate. 1D-myo-Inositol 3-phosphate + CDP-diacylglycerol <=> 1-Phosphatidyl-1D-myo-inositol 3-phosphate + CMP (R13328, EC 2.7.8.-). Catalysed by phosphatidylinositol phosphate synthase: pgsA (ACBG85_13585).
  D-Glucose 6-phosphate <=> 1D-myo-Inositol 3-phosphate (R07324, EC 5.5.1.4). Catalysed by myo-inositol-1-phosphate synthase: ACBG85_28160.
  1D-chiro-Inositol <=> 1-Keto-D-chiro-inositol. 1D-chiro-Inositol + NAD+ <=> 1-Keto-D-chiro-inositol + NADH + H+ (R09951, EC 1.1.1.369). Catalysed by myo-inositol 2-dehydrogenase / D-chiro-inositol 1-dehydrogenase: ACBG85_10165.
